L-lysine biosynthesis VI in an organism or community that the file does not name
Subsystem of agita_genomic (mishakula-group/Dechloromonas_agitata_GSM), a genome-scale metabolic model of an organism or community that the file does not name. It holds 7 reactions and 6 genes.

reaction | equation | compartment | EC | gene rule | PMID
ATP:L-aspartate 4-phosphotransferase | ATP-c0 + L-Aspartate-c0 <-> ADP-c0 + 4-Phospho-L-aspartate-c0 | cytosol | 2.7.2.4 | NZ_KI912532_1_2392400_2393596 | -
L-Aspartate-4-semialdehyde:NADP+ oxidoreductase (phosphorylating) | Phosphate-c0 + NADP-c0 + L-Aspartate4-semialdehyde-c0 <-> H+-c0 + NADPH-c0 + 4-Phospho-L-aspartate-c0 | cytosol | 1.2.1.11 | NZ_KI912532_1_103716_102592 | -
meso-2,6-diaminoheptanedioate carboxy-lyase (L-lysine-forming) | H+-c0 + meso-2,6-Diaminopimelate-c0 -> CO2-c0 + L-Lysine-c0 | cytosol | 4.1.1.20 | NZ_KI912532_1_643218_644477 | -
2,3,4,5-Tetrahydrodipicolinate:NAD+ oxidoreductase | H+-c0 + NADH-c0 + (2S,4S)-4-Hydroxy-2,3,4,5-tetrahydrodipicolinate -> H2O-c0 + NAD-c0 + tetrahydrodipicolinate-c0 | cytosol | 1.17.1.8, 1.3.1.26 | NZ_KI912532_1_37982_37233 | -
2,3,4,5-Tetrahydrodipicolinate:NADP+ oxidoreductase | H+-c0 + NADPH-c0 + (2S,4S)-4-Hydroxy-2,3,4,5-tetrahydrodipicolinate -> H2O-c0 + NADP-c0 + tetrahydrodipicolinate-c0 | cytosol | 1.17.1.8, 1.3.1.26 | NZ_KI912532_1_37982_37233 | -
L-Aspartate-4-semialdehyde hydro-lyase (adding pyruvate and cyclizing) | Pyruvate-c0 + L-Aspartate4-semialdehyde-c0 -> H2O-c0 + H+-c0 + (2S,4S)-4-Hydroxy-2,3,4,5-tetrahydrodipicolinate | cytosol | 4.3.3.7, 4.2.1.52 | NZ_KI912532_1_1894565_1895437 | -
LL-2,6-Diaminoheptanedioate 2-epimerase | LL-2,6-Diaminopimelate-c0 <-> meso-2,6-Diaminopimelate-c0 | cytosol | 5.1.1.7 | NZ_KI912532_1_657582_656761 | -